AGORA2 Streptococcus equi subsp equi 4047: Purine catabolism
Organism: Streptococcus equi subsp equi 4047
10 reactions and 8 genes.

1. 5aizc decarboxylase (5AIZCDC), EC 4.1.1.21
   5-amino-1-(5-phospho-D-ribosyl)imidazole-4-carboxylate + H+ -> 5-amino-1-(5-phospho-D-ribosyl)imidazole + CO2  (cytosol)
   Genes: ((g.26915.CDS.201)) or ((g.26915.CDS.813))

2. Adenosine Deaminase (ADA), EC 3.5.4.4
   Adenosine + H2O + H+ -> Inosine + Ammonium  (cytosol)
   Genes: g.26915.CDS.834

3. Purine-Nucleoside Phosphorylase (Inosine) (PUNP5), EC 2.4.2.1, 2.4.2.15
   Inosine + phosphate <-> Hypoxanthine + alpha-D-Ribose 1-phosphate  (cytosol)
   Genes: g.26915.CDS.1466

4. Purine-Nucleoside Phosphorylase (Deoxyinosine) (PUNP6), EC 2.4.2.1, 2.4.2.4
   Deoxyinosine + phosphate <-> 2-Deoxy-D-ribose 1-phosphate + Hypoxanthine  (cytosol)
   Genes: g.26915.CDS.1466

5. Purine-Nucleoside Phosphorylase (Deoxyadenosine) (PUNP2), EC 2.4.2.1
   2-deoxyadenosine + phosphate <-> 2-Deoxy-D-ribose 1-phosphate + Adenine  (cytosol)
   Genes: g.26915.CDS.1466

6. Purine-Nucleoside Phosphorylase (Deoxyguanosine) (PUNP4), EC 2.4.2.1, 2.4.2.4
   Deoxyguanosine + phosphate <-> 2-Deoxy-D-ribose 1-phosphate + Guanine  (cytosol)
   Genes: g.26915.CDS.1466

7. Purine-Nucleoside Phosphorylase (Guanosine) (PUNP3), EC 2.4.2.1, 2.4.2.15
   Guanosine + phosphate <-> Guanine + alpha-D-Ribose 1-phosphate  (cytosol)
   Genes: g.26915.CDS.1466

8. 5-Nucleotidase (IMP) (NTD11), EC 3.1.3.5, 3.1.3.99
   H2O + IMP -> Inosine + phosphate  (cytosol)
   Genes: g.26915.CDS.1371

9. xanthine phosphoribosyltransferase (XPPT), EC 2.4.2.22, 2.4.2.8
   5-Phospho-alpha-D-ribose 1-diphosphate + Xanthine -> Diphosphate + Xanthosine 5-phosphate  (cytosol)
   Genes: 553482.3.1174.peg

10. Xanthine phosphoribosyltransferase, reversible (XPPTr), EC 2.4.2.22, 2.4.2.8
   Diphosphate + Xanthosine 5-phosphate <-> 5-Phospho-alpha-D-ribose 1-diphosphate + Xanthine  (cytosol)
   Genes: ((g.26915.CDS.248)) or ((g.26915.CDS.1264))

Genes: g.26915.CDS.201, g.26915.CDS.813, g.26915.CDS.834, g.26915.CDS.1371, g.26915.CDS.1466, 553482.3.1174.peg, g.26915.CDS.248, g.26915.CDS.1264